28129.57 (emmamglass/ProbioticsAndWomensHealth): Glycerophospholipid metabolism
Organism: Prevotella denticola
14 reactions and 13 genes.
The model file names no subsystems; reactions are grouped by the subsystem or pathway that their identifiers have in BiGG, VMH, KEGG or MetaCyc, so a group may be only a fragment of its pathway.
Identifiers like pfus:ADJ77_05185 are KEGG genes, often of other species, which seem to stand in for this genome's matching genes.

1. Phosphatidylglycerophosphate phosphohydrolase (rxn06080_c), EC 3.1.3.27
   Phosphatidylglycerophosphate + H2O ⇌ Phosphatidylglycerol + Phosphate  (cytosol)
   Genes: pfus:ADJ77_05185 or pit:PIN17_A0288

2. cardiolipin synthase (rxn07267_c), EC 2.7.8.-
   2 Phosphatidylglycerol ⇌ Cardiolipin + Glycerol  (cytosol)
   Genes: pdn:HMPREF9137_1183 or pdn:HMPREF9137_1768

3. L-2-Lysophosphatidylethanolamine aldehydohydrolase (rxn02450_c), EC 3.1.1.5
   L-1-Lysophosphatidylethanolamine + H2O ⇌ Glycerophosphoethanolamine + Carboxylic acid + H+  (cytosol)
   Genes: dal:Dalk_2094

4. 1-Acyl-sn-glycero-3-phosphoethanolamine aldehydohydrolase (rxn06375_c), EC 3.1.1.5
   L-2-Lysophosphatidylethanolamine + H2O ⇌ Carboxylic acid + H+ + Glycerophosphoethanolamine  (cytosol)
   Genes: dal:Dalk_2094

5. 2-Lysophosphatidylcholine Acylhydrolase (rxn15666_c), EC 3.1.1.5
   2-Lysolecithin + H2O ⇌ Carboxylic acid + H+ + Glycerophosphocholine  (cytosol)
   Genes: dal:Dalk_2094

6. 2-Acyl-sn-glycero-3-phosphocholine acylhydrolase (rxn15365_c), EC 3.1.1.5
   3-Lysolecithin + H2O ⇌ Glycerophosphocholine + Fatty acid + H+  (cytosol)
   Genes: dal:Dalk_2094

7. Sn-Glycero-3-Phosphocholine Glycerophosphohydrolase (rxn33398_c), EC 3.1.4.2, 3.1.4.46
   H2O + Glycerophosphocholine → Choline + H+ + Glycerol-3-phosphate  (cytosol)
   Genes: euz:DVS28_a5011

8. 1.1.1.8-RXN (rxn37873_c), EC 1.1.1.94
   Glycerol-3-phosphate + NAD ⇌ NADH + H+ + Glycerone-phosphate  (cytosol)
   Genes: pdn:HMPREF9137_1699

9. Glycerol-3-Phosphate Dehydrogenase (Nad(P)+)-(Nadp) (rxn31786_c), EC 1.1.1.94
   NADP + Glycerol-3-phosphate ⇌ NADPH + H+ + Glycerone-phosphate  (cytosol)
   Genes: pdn:HMPREF9137_1699

10. RXN-6841 (rxn28327_c), EC 1.1.5.3, 1.1.99.5
   FAD + Glycerol-3-phosphate ⇌ Glycerone-phosphate + FADH2  (cytosol)
   Genes: pdn:HMPREF9137_0394 or pdn:HMPREF9137_0395 or pdn:HMPREF9137_0396

11. CTP:sn-glycerol-3-phosphate cytidylyltransferase (rxn00621_c), EC 2.7.7.39
   CTP + Glycerol-3-phosphate ⇌ CDPglycerol + PPi  (cytosol)

12. Glycerophosphodiester phosphodiesterase (Glycerophosphoethanolamine) (rxn29959_c), EC 3.1.4.2, 3.1.4.46
   H2O + Glycerophosphoethanolamine → Aminoethanol + H+ + Glycerol-3-phosphate  (cytosol)
   Genes: euz:DVS28_a5011

13. Phsophatidyl-L-serine carboxy-lyase (rxn06090_c), EC 4.1.1.65
   H+ + ps_BS ⇌ Phosphatidylethanolamine + CO2  (cytosol)
   Genes: lbl:LBL_1850 or pdn:HMPREF9137_2124

14. CTP:phosphatidate cytidyltransferase (rxn06043_c), EC 2.7.7.41
   CTP + 1,2-diacyl-sn-glycerol 3-phosphate ⇌ PPi + CDP-diacylglycerol  (cytosol)
   Genes: pdn:HMPREF9137_1716